Folate Metabolism in Escherichia coli str. K-12 substr. MG1655
Subsystem of m9-EX_glyc_e:5.0-deletion_Ar2Context_Model (extrevaro/e-merlin), a genome-scale metabolic model of Escherichia coli str. K-12 substr. MG1655. It holds 5 reactions and 7 genes.
The model file names no subsystems; reactions are grouped by the subsystem or pathway that their identifiers have in BiGG, VMH, KEGG or MetaCyc, so a group may be only a fragment of its pathway.

1. Glycolaldehyde dehydrogenase, EC 1.2.1.21
   Glycolaldehyde + H2O + NAD+ → Glycolate C2H3O3 + 2 H+ + NADH  (cytosol)
   Genes: aldA

2. Glycine Cleavage System, EC 1.4.4.2, 1.8.1.4, 2.1.2.10
   Glycine + NAD+ + 5,6,7,8-Tetrahydrofolate → CO2 + 5,10-Methylenetetrahydrofolate + NADH + Ammonium  (cytosol)
   Genes: lpd and gcvP and gcvH and gcvT

3. Methylenetetrahydrofolate dehydrogenase (NADP), EC 1.5.1.5
   5,10-Methylenetetrahydrofolate + NADP+ ⇌ 5,10-Methenyltetrahydrofolate + NADPH  (cytosol)
   Genes: folD

4. Methenyltetrahydrofolate cyclohydrolase, EC 1.5.1.15, 3.5.4.9
   H2O + 5,10-Methenyltetrahydrofolate ⇌ 10-Formyltetrahydrofolate + H+  (cytosol)
   Genes: folD

5. 5,10-methylenetetrahydrofolate reductase (NADH), EC 1.5.1.20
   2 H+ + 5,10-Methylenetetrahydrofolate + NADH → 5-Methyltetrahydrofolate + NAD+  (cytosol)
   Genes: metF

Genes: aldA, lpd, gcvP, gcvH, gcvT, folD, metF